A KEGG organism pathway
Organism: Neisseria meningitidis alpha710 (serogroup B) (Prokaryotes > Bacteria > Betaproteobacteria > Neisseria)
Genes are placed on KEGG's reference pathway by orthology. The organism may not use every step.

[Reaction sequence 1]
1) Acetyl-CoA + Oxaloacetate <=> Citrate. Citrate + CoA <=> Acetyl-CoA + H2O + Oxaloacetate (R00351, EC 2.3.3.1, 2.3.3.5). Catalysed by citrate synthase: gltA (NMBB_1676); 2-methylcitrate synthase: prpC (NMBB_0473).
2) Citrate <=> Isocitrate. Citrate <=> cis-Aconitate + H2O (R01325, EC 4.2.1.3). Catalysed by aconitate hydratase 2 / 2-methylisocitrate dehydratase: NMBB_1801. Then: Isocitrate <=> cis-Aconitate + H2O (R01900, EC 4.2.1.3). Catalysed by aconitate hydratase 2 / 2-methylisocitrate dehydratase: NMBB_1801. Alternatively: Citrate <=> Isocitrate (R01324, EC 4.2.1.3). Catalysed by aconitate hydratase 2 / 2-methylisocitrate dehydratase: NMBB_1801.
3) Isocitrate => 2-Oxoglutarate. Isocitrate + NADP+ <=> Oxalosuccinate + NADPH + H+ (R01899, EC 1.1.1.42). Catalysed by isocitrate dehydrogenase: NMBB_1032. Then: Oxalosuccinate <=> 2-Oxoglutarate + CO2 (R00268, EC 1.1.1.42). Catalysed by isocitrate dehydrogenase: NMBB_1032. Alternatively: Isocitrate + NADP+ <=> 2-Oxoglutarate + CO2 + NADPH + H+ (R00267, EC 1.1.1.42). Catalysed by isocitrate dehydrogenase: NMBB_1032.
4) 2-Oxoglutarate + Enzyme N6-(lipoyl)lysine => [Dihydrolipoyllysine-residue succinyltransferase] S-succinyldihydrolipoyllysine. 2-Oxoglutarate + Thiamin diphosphate <=> 3-Carboxy-1-hydroxypropyl-ThPP + CO2 (R00621, EC 1.2.4.2). Catalysed by 2-oxoglutarate dehydrogenase E1 component: sucA (NMBB_1675). Then: 3-Carboxy-1-hydroxypropyl-ThPP + Enzyme N6-(lipoyl)lysine <=> [Dihydrolipoyllysine-residue succinyltransferase] S-succinyldihydrolipoyllysine + Thiamin diphosphate (R03316, EC 1.2.4.2). Catalysed by 2-oxoglutarate dehydrogenase E1 component: sucA. Alternatively: 2-Oxoglutarate + Enzyme N6-(lipoyl)lysine <=> [Dihydrolipoyllysine-residue succinyltransferase] S-succinyldihydrolipoyllysine + CO2 (R01700, EC 1.2.4.2). Catalysed by 2-oxoglutarate dehydrogenase E1 component: sucA.
5) [Dihydrolipoyllysine-residue succinyltransferase] S-succinyldihydrolipoyllysine <=> Succinyl-CoA + Enzyme N6-(dihydrolipoyl)lysine. Succinyl-CoA + Enzyme N6-(dihydrolipoyl)lysine <=> CoA + [Dihydrolipoyllysine-residue succinyltransferase] S-succinyldihydrolipoyllysine (R02570, EC 2.3.1.61). Catalysed by 2-oxoglutarate dehydrogenase E2 component (dihydrolipoamide succinyltransferase): NMBB_1674.
6) Enzyme N6-(dihydrolipoyl)lysine <=> Enzyme N6-(lipoyl)lysine. Enzyme N6-(dihydrolipoyl)lysine + NAD+ <=> Enzyme N6-(lipoyl)lysine + NADH + H+ (R07618, EC 1.8.1.4). Catalysed by dihydrolipoyl dehydrogenase: NMBB_1485, NMBB_1673, NMBB_1683.
7) Succinyl-CoA <=> Succinate. ATP + Succinate + CoA <=> ADP + Orthophosphate + Succinyl-CoA (R00405, EC 6.2.1.5). Catalysed by succinyl-CoA synthetase alpha subunit: NMBB_1670; succinyl-CoA synthetase beta subunit: NMBB_1671.
8) Succinate <=> Fumarate. Quinone + Succinate <=> Hydroquinone + Fumarate (R02164, EC 1.3.5.1). Catalysed by succinate dehydrogenase flavoprotein subunit: NMBB_1679; succinate dehydrogenase iron-sulfur subunit: NMBB_1678; succinate dehydrogenase cytochrome b subunit: NMBB_1681; succinate dehydrogenase membrane anchor subunit: NMBB_1680.
9) Fumarate <=> (S)-Malate. (S)-Malate <=> Fumarate + H2O (R01082, EC 4.2.1.2). Catalysed by fumarate hydratase, class I: NMBB_1844; fumarate hydratase, class II: NMBB_1096.
10) (S)-Malate => Oxaloacetate. (S)-Malate + Quinone <=> Oxaloacetate + Hydroquinone (R00361, EC 1.1.5.4). Catalysed by malate dehydrogenase (quinone): NMBB_2410.

[Reaction sequence 2]
1) Pyruvate + Thiamin diphosphate => 2-(alpha-Hydroxyethyl)thiamine diphosphate. Pyruvate + Thiamin diphosphate <=> 2-(alpha-Hydroxyethyl)thiamine diphosphate + CO2 (R00014, EC 1.2.4.1). Catalysed by pyruvate dehydrogenase E1 component: NMBB_1482.
2) 2-(alpha-Hydroxyethyl)thiamine diphosphate + Enzyme N6-(lipoyl)lysine <=> [Dihydrolipoyllysine-residue acetyltransferase] S-acetyldihydrolipoyllysine + Thiamin diphosphate (R03270, EC 1.2.4.1). Catalysed by pyruvate dehydrogenase E1 component: NMBB_1482.
3) [Dihydrolipoyllysine-residue acetyltransferase] S-acetyldihydrolipoyllysine <=> Acetyl-CoA + Enzyme N6-(dihydrolipoyl)lysine. Acetyl-CoA + Enzyme N6-(dihydrolipoyl)lysine <=> CoA + [Dihydrolipoyllysine-residue acetyltransferase] S-acetyldihydrolipoyllysine (R02569, EC 2.3.1.12). Catalysed by pyruvate dehydrogenase E2 component (dihydrolipoyllysine-residue acetyltransferase): NMBB_1484.
Alternative to steps 1-3: Pyruvate => Acetyl-CoA. Pyruvate + CoA + NAD+ <=> Acetyl-CoA + CO2 + NADH + H+ (R00209, EC 1.2.1.104). Catalysed by pyruvate dehydrogenase E1 component: NMBB_1482; dihydrolipoyl dehydrogenase: NMBB_1485, NMBB_1673, NMBB_1683; pyruvate dehydrogenase E2 component (dihydrolipoyllysine-residue acetyltransferase): NMBB_1484.
4) Enzyme N6-(dihydrolipoyl)lysine <=> Enzyme N6-(lipoyl)lysine. Reaction R07618 (NMBB_1485, NMBB_1673, NMBB_1683), as in step 6 of reaction sequence 1.

This pathway is Citrate cycle (TCA cycle) - Neisseria meningitidis alpha710 (serogroup B).
KEGG pathway nmp00020
Class: Metabolism > Carbohydrate metabolism

[Modules complete in this genome]
Citrate cycle, first carbon oxidation, oxaloacetate => 2-oxoglutarate (M00010)
Citrate cycle, second carbon oxidation, 2-oxoglutarate => oxaloacetate (M00011)
Citrate cycle (TCA cycle, Krebs cycle) (M00009)
Pyruvate oxidation, pyruvate => acetyl-CoA (M00307)
Methylcitrate cycle (M00982)
